Riboflavin metabolism in Pseudothermotoga thermarum DSM 5069
Subsystem of KBase model GCF_000217815.1, a genome-scale metabolic model of Pseudothermotoga thermarum DSM 5069. It holds 9 reactions and 3 genes.
The model file names no subsystems; reactions are grouped by the subsystem or pathway that their identifiers have in BiGG, VMH, KEGG or MetaCyc, so a group may be only a fragment of its pathway.

reaction | equation | compartment | EC | gene rule | PMID
rxn02474_c0: 5-amino-6-(5-phosphoribitylamino)uracil:NADP+ 1'-oxidoreductase | NADP + 5-Amino-6--5-phosphoribitylaminouracil ⇌ NADPH + H+ + 5-Amino-6--5-phosphoribosylaminouracil | cytosol | 1.1.1.193 | THETH_RS08270 | -
rxn05040_c0: D-ribulose 5-phosphate formate-lyase (L-3,4-dihydroxybutan-2-one 4-phosphate-forming) | D-Ribulose5-phosphate → Formate + H+ + 3-4-dihydroxy-2-butanone4-phosphate | cytosol | 4.1.99.12 | - | -
rxn03080_c0: 5-amino-6-(D-ribitylamino)uracil butanedionetransferase | 4--1-D-Ribitylamino-5-aminouracil + 3-4-dihydroxy-2-butanone4-phosphate ⇌ 2 H2O + Phosphate + H+ + 6-7-Dimethyl-8--1-D-ribityllumazine | cytosol | 2.5.1.78 | THETH_RS08285 | -
rxn00048_c0: 6,7-Dimethyl-8-(1-D-ribityl)lumazine:6,7-dimethyl-8-(1-D-ribityl)lumazine 2,3-butanediyltransferase | H+ + 2 6-7-Dimethyl-8--1-D-ribityllumazine → Riboflavin + 4--1-D-Ribitylamino-5-aminouracil | cytosol | 2.5.1.9 | - | -
rxn00392_c0: ATP:riboflavin 5'-phosphotransferase | ATP + Riboflavin ⇌ ADP + FMN + H+ | cytosol | 2.7.1.26 | THETH_RS04905 | -
rxn00122_c0: ATP:FMN adenylyltransferase | ATP + FMN → PPi + FAD | cytosol | 2.7.7.2 | THETH_RS04905 | -
rxn05039_c0: pyrimidine phosphatase | H2O + 5-Amino-6--5-phosphoribitylaminouracil → Phosphate + 4--1-D-Ribitylamino-5-aminouracil | cytosol | 3.1.3.-, 3.1.3.104 | - | -
rxn00300_c0: GTP 7,8-8,9-dihydrolase (diphosphate-forming) | 3 H2O + GTP → PPi + Formate + 3 H+ + 2,5-Diamino-6-(5'-phosphoribosylamino)-4-pyrimidineone | cytosol | 3.5.4.25 | - | -
rxn02475_c0: 2,5-Diamino-6-hydroxy-4-(5-phosphoribosylamino)-pyrimidine 2-aminohydrolase | H2O + H+ + 2,5-Diamino-6-(5'-phosphoribosylamino)-4-pyrimidineone → NH3 + 5-Amino-6--5-phosphoribosylaminouracil | cytosol | 3.5.4.26 | THETH_RS08270 | -

Genes: THETH_RS04905, THETH_RS08285, THETH_RS08270